De Novo Triacylglycerol Biosynthesis TG(15:0/20:0/22:0) (SMP0088989, PW090008)

Organism: Rattus norvegicus
Category: Metabolic

Steps:
1. NADH + Dihydroxyacetone phosphate + Hydrogen Ion => NAD + Glycerol 3-phosphate; catalyst: Glycerol-3-phosphate dehydrogenase [NAD(+)], cytoplasmic (Gpd1l)
2. Pentadecanoyl-CoA + Glycerol 3-phosphate => Coenzyme A + LPA(15:0/0:0); catalyst: Glycerol-3-phosphate acyltransferase 2, mitochondrial (Gpat2)
3. Transport: LPA(15:0/0:0) [Mitochondrial Outer Membrane] => LPA(15:0/0:0) [Endoplasmic Reticulum Membrane]
4. Eicosanoyl-CoA + LPA(15:0/0:0) => Coenzyme A + PA(15:0/20:0); catalyst: 1-acylglycerol-3-phosphate O-acyltransferase 1
5. Water + PA(15:0/20:0) => Phosphate + DG(15:0/20:0/0:0); catalyst: Lipin 2
6. Docosanoyl-CoA + DG(15:0/20:0/0:0) => Coenzyme A + TG(15:0/20:0/22:0); catalyst: Diacylglycerol O-acyltransferase (Dgat1)

Linked pathways:
Glycolysis via Dihydroxyacetone phosphate

Proteins:
Glycerol-3-phosphate dehydrogenase [NAD(+)] (Gpd1l, D3ZAP9); Glycerol-3-phosphate acyltransferase 2, mitochondrial (Gpat2, D3ZI76); 1-acylglycerol-3-phosphate O-acyltransferase 1; Lipin 2; Diacylglycerol O-acyltransferase 1 (Dgat1, Q9ERM3)

Metabolites:
Coenzyme A; DG(15:0/20:0/0:0); Dihydroxyacetone phosphate; Docosanoyl-CoA; Eicosanoyl-CoA; Glycerol 3-phosphate; Hydrogen Ion; LPA(15:0/0:0); NAD; NADH; PA(15:0/20:0); Pentadecanoyl-CoA; Phosphate; TG(15:0/20:0/22:0); Water

Summary:
A triglyceride (TG, triacylglycerol, TAG, or triacylglyceride) is an ester derived from glycerol and three fatty acids. Triglycerides are the main constituents of body fat in humans and other animals, as well as vegetable fat. They are also present in the blood to enable the bidirectional transference of adipose fat and blood glucose from the liver, and are a major component of human skin oils (Wikipedia). De novo biosynthesis of triglycerides is also known as the phosphatidic acid pathway, and it is mainly associated with the liver and adipose tissue. All membrane-localized enzymes are coloured dark green in the image. First, dihydroxyacetone phosphate (or glycerone phosphate) from glycolysis is used by the cytosolic enzyme glycerol-3-phosphate dehydrogenase [NAD(+)] to synthesize sn-glycerol 3-phosphate. Second, the mitochondrial outer membrane enzyme glycerol-3-phosphate acyltransferase esterifies an acyl-group to the sn-1 position of sn-glycerol 3-phosphate to form 1-acyl-sn-glycerol 3-phosphate (lysophosphatidic acid or LPA). The next three steps are localized to the endoplasmic reticulum membrane. The enzyme 1-acyl-sn-glycerol-3-phosphate acyltransferase converts LPA into phosphatidic acid (1,2-diacyl-sn-glycerol 3-phosphate) by esterifying an acyl-group to the sn-2 position of the glycerol backbone. Next, magnesium-dependent phosphatidate phosphatase catalyzes the conversion of phosphatidic acid into diacylglycerol. Last, the enzyme diacylglycerol O-acyltransferase synthesizes triacylglycerol from diacylglycerol and a fatty acyl-CoA.